One subsystem of output_orthofinder_from_IAI1 (PaulineGHG/aucomana), a genome-scale metabolic model of an organism or community that the file does not name: 13 reactions and 10 genes.

1. ribonucleoside diphosphate reductase 1
   CDP + a reduced thioredoxin => dCDP + an oxidized thioredoxin + H2O  (cytosol)
   Genes: (CP000802_1_2801) or (CP000802_1_2365) or (CP000802_1_2802) or (CP000802_1_2364)

2. multifunctional nucleoside diphosphate kinase and apyrimidinic endonuclease and 3'-phosphodiesterase
   dCDP + ATP => dCTP + ADP  (cytosol)
   Genes: CP000802_1_2656

3. 2'-deoxycytidine 5'-triphosphate deaminase
   H+ + dCTP + H2O => ammonium + dUTP  (cytosol)
   Genes: CP000802_1_2193

4. deoxyuridinetriphosphatase
   dUTP + H2O => H+ + dUMP + diphosphate  (cytosol)
   Genes: CP000802_1_3851

5. thymidylate synthetase
   a 5,10-methylenetetrahydrofolate + dUMP => dTMP + a 7,8-dihydrofolate  (cytosol)
   Genes: CP000802_1_2966

6. thymidylate kinase
   ATP + dTMP => ADP + dTDP  (cytosol)
   Genes: CP000802_1_1215

7. multifunctional nucleoside diphosphate kinase and apyrimidinic endonuclease and 3'-phosphodiesterase
   dTDP + ATP => dTTP + ADP  (cytosol)
   Genes: CP000802_1_2656

8. ribonucleoside diphosphate reductase 1
   CDP + a reduced NrdH glutaredoxin-like protein => dCDP + an oxidized NrdH glutaredoxin-like protein + H2O  (cytosol)
   Genes: (CP000802_1_2801) or (CP000802_1_2365) or (CP000802_1_2802) or (CP000802_1_2364)

9. ribonucleoside diphosphate reductase 1
   UDP + a reduced NrdH glutaredoxin-like protein => dUDP + an oxidized NrdH glutaredoxin-like protein + H2O  (cytosol)
   Genes: (CP000802_1_2801) or (CP000802_1_2365) or (CP000802_1_2802) or (CP000802_1_2364)

10. multifunctional nucleoside diphosphate kinase and apyrimidinic endonuclease and 3'-phosphodiesterase
   dUDP + ATP => dUTP + ADP  (cytosol)
   Genes: CP000802_1_2656

11. anaerobic ribonucleoside-triphosphate reductase
   formate + CTP + H+ => dCTP + CO2 + H2O  (cytosol)
   Genes: CP000802_1_4491

12. anaerobic ribonucleoside-triphosphate reductase
   formate + UTP + H+ => dUTP + CO2 + H2O  (cytosol)
   Genes: CP000802_1_4491

13. ribonucleoside diphosphate reductase 1
   UDP + a reduced thioredoxin => dUDP + an oxidized thioredoxin + H2O  (cytosol)
   Genes: (CP000802_1_2801) or (CP000802_1_2365) or (CP000802_1_2802) or (CP000802_1_2364)

Genes: CP000802_1_2801, CP000802_1_2365, CP000802_1_2802, CP000802_1_2364, CP000802_1_2656, CP000802_1_2193, CP000802_1_1215, CP000802_1_3851, CP000802_1_4491, CP000802_1_2966

Subsystem: superpathway of pyrimidine deoxyribonucleotides de novo biosynthesis (E. coli)